AGORA2 Streptococcus agalactiae MRI Z1 199: Nucleotide sugar metabolism
Organism: Streptococcus agalactiae MRI Z1 199
4 reactions and 9 genes.

reaction | equation | compartment | EC | gene rule | PMID
DDOGE: CDP-3,6-dideoxy-D-glucose 2-epimerase | CDP-3,6-dideoxy-D-glucose ⇌ CDP-3,6-dideoxy-D-mannose | cytosol | - | SAG0112_RS116980 or WP_000717643.1 | -
G1PTT: Glucose-1-Phosphate Thymidylyltransferase | dTTP + D-Glucose 1-phosphate + H+ → dTDP-glucose(2-) + Diphosphate | cytosol | 2.7.7.24 | WP_000676115.1 or SAG0112_RS0110650 | -
TDPGDH: DTDPglucose 4, 6-Dehydratase | dTDP-glucose(2-) → dTDP-4-dehydro-6-deoxy-alpha-D-glucose(2-) + H2O | cytosol | 4.2.1.46 | WP_000277598.1 or SAG0112_RS118150 or SAG0112_RS110800 | -
R5PPT: ATP:D-ribose-5-phosphate 1-phosphotransferase | ATP + alpha-D-Ribose 5-phosphate ⇌ ADP + H+ + D-Ribose 1,5-bisphosphate | cytosol | - | SAG0112_RS114270 or QOR44_RS05390 [WP_000068109.1] | -